coenzyme A biosynthesis II (eukaryotic) in an organism or community that the file does not name
Subsystem of BPE_RA10 (Devlin-Moyer/macaw), a genome-scale metabolic model of an organism or community that the file does not name. It holds 3 reactions and 3 genes.

reaction | equation | compartment | EC | gene rule | PMID
phosphopantothenoylcysteine decarboxylase;4'-phosphopantothenoylcysteine decarboxylase | H+ + (R)-4'-phosphopantothenoyl-L-cysteine → CO2 + 4'-phosphopantetheine | system | 4.1.1.36 | BP1751 | -
pantetheine-phosphate adenylyltransferase;4'-phosphopantotheine adenylyltransferase;4'-phosphopantetheine adenylyltransferase | ATP + 4'-phosphopantetheine + H+ → 3'-dephospho-CoA + diphosphate | system | 2.7.7.3 | BP3471 | -
dephospho-CoA kinase | ATP + 3'-dephospho-CoA → ADP + CoA + H+ | system | 2.7.1.24 | BP3817 | -